One subsystem of Achromobacter xylosoxidans GCA_016027035.1 (cristalzucsd/Achromobacter_xylosoxidans), a genome-scale metabolic model of Achromobacter xylosoxidans: 126 reactions and 59 genes.
The model file names no subsystems; reactions are grouped by the subsystem or pathway that their identifiers have in BiGG, VMH, KEGG or MetaCyc, so a group may be only a fragment of its pathway.

reaction | equation | compartment | EC | gene rule | PMID
Nucleoside diphosphatase  GDP | GDP + H2O → H+ + Phosphate + GMP | cytoplasm | 3.6.1.6, 3.6.1.5, 3.6.1.42 | - | -
5'-nucleotidase (GMP) | GMP + H2O → Phosphate + Guanosine | cytoplasm | 3.1.3.5 | G_QPR95756__46__1 or G_QPR93586__46__1 | -
Guanosine kinase | ATP + Guanosine → H+ + ADP + GMP | cytoplasm | 2.7.1.73 | - | -
Guanylate kinase (GMP:ATP) | ATP + GMP ⇌ ADP + GDP | cytoplasm | 2.7.4.8 | G_QPR93532__46__1 | -
Nucleoside diphosphatase  UDP | H2O + UDP → H+ + UMP + Phosphate | cytoplasm | 3.6.1.6, 3.6.1.5, 3.1.3.2, 3.6.1.9 | G_QPR97704__46__1 or G_QPR98253__46__1 | -
5'-nucleotidase (UMP) | UMP + H2O → Phosphate + Uridine | cytoplasm | 3.1.3.5 | G_QPR95756__46__1 or G_QPR93586__46__1 | -
Pyrimidine-nucleoside phosphorylase (uracil) | Phosphate + Uridine ⇌ Alpha-D-Ribose 1-phosphate + Uracil | cytoplasm | 2.4.2.3, 2.4.2.2 | - | -
Purine-nucleoside phosphorylase (Adenosine) | Phosphate + Adenosine ⇌ Alpha-D-Ribose 1-phosphate + Adenine | cytoplasm | 2.4.2.1 | - | -
Purine-nucleoside phosphorylase (Deoxyadenosine) | Phosphate + Deoxyadenosine ⇌ 2-Deoxy-D-ribose 1-phosphate + Adenine | cytoplasm | 2.4.2.1 | - | -
Deoxyuridine phosphorylase | Deoxyuridine + Phosphate ⇌ 2-Deoxy-D-ribose 1-phosphate + Uracil | cytoplasm | 2.4.2.3, 2.4.2.1, 2.4.2.4, 2.4.2.2 | - | -
Thymidine phosphorylase | Phosphate + Thymidine ⇌ 2-Deoxy-D-ribose 1-phosphate + Thymine | cytoplasm | 2.4.2.4, 2.4.2.2 | - | -
Uracil phosphoribosyltransferase | Uracil + 5-Phospho-alpha-D-ribose 1-diphosphate → UMP + Diphosphate | cytoplasm | 2.4.2.9 | G_QPR97183__46__1 | -
UMP kinase | UMP + ATP ⇌ ADP + UDP | cytoplasm | 2.7.4.4, 2.7.4.22, 2.7.4.14 | G_QPR93719__46__1 | -
Dihydrouracil dehydrogenase (NAD) | NAD+ + 5,6-dihydrouracil ⇌ H+ + Uracil + NADH | cytoplasm | 1.3.1.1 | G_QPR94695__46__1 | -
Pyrimidine oxygenase | H+ + O2 + Uracil + NADH → Ureidoacrylate peracid + NAD+ | cytoplasm | - | G_QPR93297__46__1 | -
Adenine phosphoribosyltransferase | 5-Phospho-alpha-D-ribose 1-diphosphate + Adenine → Diphosphate + AMP | cytoplasm | 2.4.2.8, 2.4.2.7 | G_QPR96348__46__1 | -
Adenine deaminase | H+ + H2O + Adenine → Ammonium + Hypoxanthine | cytoplasm | 3.5.4.2 | - | -
Hypoxanthine phosphoribosyltransferase (Hypoxanthine) | 5-Phospho-alpha-D-ribose 1-diphosphate + Hypoxanthine → IMP + Diphosphate | cytoplasm | 2.4.2.8 | - | -
5'-nucleotidase (IMP) | IMP + H2O → Phosphate + Inosine | cytoplasm | 3.1.3.5, 3.1.3.99 | G_QPR95756__46__1 or G_QPR93586__46__1 | -
Purine-nucleoside phosphorylase (Inosine) | Phosphate + Inosine ⇌ Alpha-D-Ribose 1-phosphate + Hypoxanthine | cytoplasm | 2.4.2.15, 2.4.2.1 | - | -
Hypoxanthine dehydrogenase | NAD+ + H2O + Hypoxanthine → H+ + Xanthine + NADH | cytoplasm | 1.17.1.4 | G_QPR92964__46__1 | -
Xanthine phosphoribosyltransferase | Xanthine + 5-Phospho-alpha-D-ribose 1-diphosphate → Diphosphate + Xanthosine 5'-phosphate | cytoplasm | 2.4.2.8, 2.4.2.22 | G_QPR94172__46__1 | -
5'-nucleotidase (XMP) | Xanthosine 5'-phosphate + H2O → Xanthosine + Phosphate | cytoplasm | 3.1.3.5 | G_QPR95756__46__1 or G_QPR93586__46__1 | -
Xanthine dehydrogenase | Xanthine + NAD+ + H2O → H+ + NADH + Urate | cytoplasm | 1.17.1.4 | G_QPR92964__46__1 | -
Insosine kinase | ATP + Inosine → H+ + IMP + ADP | cytoplasm | 2.7.1.73 | - | -
Uridine kinase  ATPUridine | ATP + Uridine → H+ + UMP + ADP | cytoplasm | 2.7.1.48, 2.7.1.213 | - | -
Nucleoside triphosphate tripolyhydrolase | H2O + GTP → Inorganic triphosphate + Guanosine | cytoplasm | - | G_QPR97984__46__1 | -
Ribonucleoside-diphosphate reductase (ADP) | ADP + Reduced thioredoxin → DADP + Oxidized thioredoxin + H2O | cytoplasm | 1.17.4.1 | G_QPR95417__46__1 and G_QPR95418__46__1 | -
Nucleoside-diphosphate kinase (ATP:dADP) | DADP + ATP ⇌ ADP + DATP | cytoplasm | 2.7.4.6 | G_QPR94185__46__1 | -
DATP amine hydrolysis (spontaneous) | H+ + DATP + H2O → Ammonium + DITP(4-) | cytoplasm | - | none (spontaneous) | -
Nucleoside triphosphate pyrophosphorylase (ditp) | DITP(4-) + H2O → H+ + DIMP C10H12N4O7P + Diphosphate | cytoplasm | 3.6.1.66, 3.6.1.- | G_QPR93520__46__1 | -
5'-nucleotidase (dIMP) | DIMP C10H12N4O7P + H2O → Phosphate + Deoxyinosine | cytoplasm | - | G_QPR93586__46__1 | -
Nucleoside triphosphate pyrophosphorylase (datp) | DATP + H2O → H+ + Diphosphate + DAMP | cytoplasm | 3.6.1.19, 3.6.1.9 | G_QPR98253__46__1 | -
5'-nucleotidase (dAMP) | H2O + DAMP → Phosphate + Deoxyadenosine | cytoplasm | 3.1.3.5, 3.1.3.89 | G_QPR93586__46__1 | -
Deoxyadenosine deaminase | H+ + Deoxyadenosine + H2O → Ammonium + Deoxyinosine | cytoplasm | 3.5.4.4 | G_QPR92297__46__1 | -
Deoxyadenylate kinase | ATP + DAMP ⇌ DADP + ADP | cytoplasm | 2.7.4.11, 2.7.4.13, 2.7.4.3 | G_QPR92388__46__1 | -
Ribonucleoside-diphosphate reductase (UDP) | Reduced thioredoxin + UDP → DUDP + Oxidized thioredoxin + H2O | cytoplasm | 1.17.4.1 | G_QPR95417__46__1 and G_QPR95418__46__1 | -
Nucleoside-diphosphate kinase (ATP:dUDP) | DUDP + ATP ⇌ DUTP + ADP | cytoplasm | 2.7.4.6 | G_QPR94185__46__1 | -
DUTP diphosphatase | DUTP + H2O → H+ + Diphosphate + DUMP | cytoplasm | 3.6.1.-, 3.6.1.23, 3.6.1.9 | G_QPR98141__46__1 or G_QPR98253__46__1 | -
Thymidylate synthase | 5,10-Methylenetetrahydrofolate + DUMP → DTMP + 7,8-Dihydrofolate | cytoplasm | 2.1.1.45 | G_QPR96803__46__1 | -
5'-nucleotidase (dTMP) | DTMP + H2O → Phosphate + Thymidine | cytoplasm | 3.1.3.35, 3.1.3.89, 3.1.3.5 | G_QPR93586__46__1 | -
Thymidine kinase (ATP:thymidine) | Thymidine + ATP → H+ + ADP + DTMP | cytoplasm | 2.7.1.145, 2.7.1.21 | G_QPR95537__46__1 or G_QPR98037__46__1 | -
DTMP kinase | ATP + DTMP ⇌ ADP + DTDP | cytoplasm | 2.7.4.13, 2.7.4.12, 2.7.4.9 | G_QPR93688__46__1 | -
Nucleoside-diphosphate kinase (ATP:dTDP) | ATP + DTDP ⇌ ADP + DTTP | cytoplasm | 2.7.4.6 | G_QPR94185__46__1 | -
Nucleoside triphosphate pyrophosphorylase (dttp) | DTTP + H2O → H+ + DTMP + Diphosphate | cytoplasm | 3.6.1.19, 3.6.1.9 | G_QPR98253__46__1 | -
RE2954 | Phosphoenolpyruvate + H+ + DTDP → DTTP + Pyruvate | cytoplasm | - | G_QPR95211__46__1 | -
5'-nucleotidase (dUMP) | H2O + DUMP → Deoxyuridine + Phosphate | cytoplasm | 3.1.3.5, 3.1.3.89 | G_QPR95756__46__1 or G_QPR93586__46__1 | -
Deoxyuridine kinase (ATP:Deoxyuridine) | Deoxyuridine + ATP → H+ + ADP + DUMP | cytoplasm | 2.7.1.145, 2.7.1.21 | G_QPR93359__46__1 | -
5'-nucleotidase (CMP) | H2O + CMP → Cytidine + Phosphate | cytoplasm | 3.1.3.5, 3.1.3.91 | G_QPR93586__46__1 | -
Cytidine kinase (GTP) | Cytidine + GTP → H+ + GDP + CMP | cytoplasm | 2.7.1.48, 2.7.1.213 | G_QPR94105__46__1 | -
ATP:cytidine 5'-phosphotransferase | Cytidine + ATP → H+ + ADP + CMP | cytoplasm | 2.7.1.48, 2.7.1.213 | - | -
5'-nucleotidase (AMP) | H2O + AMP → Phosphate + Adenosine | cytoplasm | 3.1.3.5 | G_QPR95756__46__1 or G_QPR93586__46__1 | -
Adenosine kinase | ATP + Adenosine → H+ + ADP + AMP | cytoplasm | 2.7.1.74, 2.7.1.20 | G_QPR92388__46__1 | -
Adenosine deaminase | H+ + Adenosine + H2O → Ammonium + Inosine | cytoplasm | 3.5.4.4 | G_QPR92297__46__1 | -
Adenylate kinase | ATP + AMP ⇌ 2 ADP | cytoplasm | 2.7.4.3 | G_QPR92388__46__1 | -
Nucleoside-diphosphate kinase (ATP:UDP) | ATP + UDP ⇌ ADP + UTP | cytoplasm | 2.7.4.6 | G_QPR94185__46__1 | -
Ribonucleoside-triphosphate reductase (UTP) (flavodoxin) | 2 Flavodoxin reduced + 2 H+ + UTP → DUTP + H2O + 2 Flavodoxin semi oxidized | cytoplasm | - | G_QPR94693__46__1 | -
Nucleoside triphosphate pyrophosphorylase (utp) | UTP + H2O → H+ + UMP + Diphosphate | cytoplasm | 3.6.1.8, 3.6.1.9 | G_QPR98253__46__1 | -
Nucleoside-diphosphate kinase (ATP:GDP) | ATP + GDP ⇌ ADP + GTP | cytoplasm | 2.7.4.6 | G_QPR94185__46__1 | -
ADPribose diphosphatase | ADPribose + H2O → Alpha-D-Ribose 5-phosphate + 2 H+ + AMP | cytoplasm | 3.6.1.13 | G_QPR95049__46__1 or G_QPR92339__46__1 | -
AMP nucleosidase | H2O + AMP → Alpha-D-Ribose 5-phosphate + Adenine | cytoplasm | 3.2.2.4 | G_QPR98239__46__1 | -
Cytosine deaminase | H+ + H2O + Cytosine → Ammonium + Uracil | cytoplasm | 3.5.4.1 | G_QPR95982__46__1 or G_QPR95982__46__1 or G_QPR94848__46__1 | -
Ap5A hydrolase | H2O + P1,P5-Bis(5'-adenosyl) pentaphosphate → 2 H+ + ADP + ATP | cytoplasm | 3.6.1.61 | G_QPR95445__46__1 | -
Adenylate cyclase | ATP → Diphosphate + CAMP | cytoplasm | 4.6.1.1 | G_QPR96862__46__1 or G_QPR96862__46__1 or G_QPR96365__46__1 | -
3',5'-cyclic-nucleotide phosphodiesterase | H2O + CAMP → H+ + AMP | cytoplasm | 3.1.4.53, 3.1.4.17 | G_QPR95893__46__1 or G_QPR95813__46__1 | -
Nucleoside-triphosphatase (GTP) | H2O + GTP → H+ + Phosphate + GDP | cytoplasm | 3.6.1.5, 3.6.5.5, 3.6.1.15, 3.6.5.3, 3.6.5.1, 3.6.5.2, 3.6.5.6, 3.6.5.4 | G_QPR94489__46__1 or G_QPR95699__46__1 or G_QPR96225__46__1 or G_QPR94177__46__1 | -
Adentylate kinase (GTP) | GTP + AMP ⇌ ADP + GDP | cytoplasm | 2.7.4.10, 2.7.4.4 | G_QPR92388__46__1 | -
Gp4G hydrolase | P1,P4-Bis(5'-guanosyl) tetraphosphate + H2O → 2 H+ + 2 GDP | cytoplasm | - | G_QPR95445__46__1 | -
Cytidylate kinase (CMP) | ATP + CMP ⇌ ADP + CDP | cytoplasm | 2.7.4.25, 2.7.4.14 | G_QPR94520__46__1 | -
CDP phosphohydrolase | H2O + CDP → H+ + Phosphate + CMP | cytoplasm | 3.6.1.6, 3.6.1.5 | - | -
Ribonucleoside-diphosphate reductase (CDP) | Reduced thioredoxin + CDP → Oxidized thioredoxin + H2O + DCDP | cytoplasm | 1.17.4.1 | G_QPR95417__46__1 and G_QPR95418__46__1 | -
Nucleoside-diphosphate kinase (ATP:dCDP) | ATP + DCDP ⇌ ADP + DCTP | cytoplasm | 2.7.4.6 | G_QPR94185__46__1 | -
DCTP deaminase | H+ + DCTP + H2O → DUTP + Ammonium | cytoplasm | 3.5.4.13 | G_QPR96775__46__1 | -
Nucleoside triphosphate pyrophosphorylase (dctp) | DCTP + H2O → H+ + Diphosphate + DCMP | cytoplasm | 3.6.1.9, 3.6.1.12, 3.6.1.65 | G_QPR98253__46__1 | -
Cytidylate kinase (dCMP) | ATP + DCMP ⇌ ADP + DCDP | cytoplasm | 2.7.4.13, 2.7.4.14, 2.7.4.25 | G_QPR94520__46__1 | -
5'-nucleotidase (dCMP) | DCMP + H2O → Phosphate + Deoxycytidine | cytoplasm | 3.1.3.5, 3.1.3.89 | G_QPR95756__46__1 or G_QPR93586__46__1 | -
Nucleoside-diphosphate kinase (ATP:CDP) | ATP + CDP ⇌ CTP + ADP | cytoplasm | 2.7.4.6 | G_QPR94185__46__1 | -
Nucleoside-triphosphatase (CTP) | CTP + H2O → H+ + Phosphate + CDP | cytoplasm | 3.6.1.5, 3.6.1.15 | G_QPR94489__46__1 | -
Ribonucleoside-diphosphate reductase (CDP) (glutaredoxin) | Glutaredoxin (reduced) + CDP → H2O + DCDP + Glutaredoxin (oxidized) | cytoplasm | - | G_QPR95417__46__1 | -
Pyruvate kinase(4) | Phosphoenolpyruvate + H+ + CDP → CTP + Pyruvate | cytoplasm | 2.7.1.40 | G_QPR95211__46__1 | -
Ribonucleoside-triphosphate reductase (CTP) (flavodoxin) | 2 Flavodoxin reduced + 2 H+ + CTP → DCTP + H2O + 2 Flavodoxin semi oxidized | cytoplasm | - | G_QPR94693__46__1 | -
Nucleoside triphosphate pyrophosphorylase (ctp) | CTP + H2O → H+ + Diphosphate + CMP | cytoplasm | 3.6.1.8, 3.6.1.9, 3.6.1.65 | G_QPR98253__46__1 | -
5'-nucleotidase (dGMP) | H2O + DGMP → Deoxyguanosine + Phosphate | periplasm | 3.1.3.5, 3.1.3.89 | G_QPR95756__46__1 or G_QPR93586__46__1 | -
Ribonucleoside-diphosphate reductase (UDP) (glutaredoxin) | Glutaredoxin (reduced) + UDP → DUDP + H2O + Glutaredoxin (oxidized) | cytoplasm | - | G_QPR95417__46__1 | -
Ribonucleoside-diphosphate reductase (ADP) (glutaredoxin) | ADP + Glutaredoxin (reduced) → DADP + H2O + Glutaredoxin (oxidized) | cytoplasm | - | (G_QPR95418__46__1 and G_QPR95417__46__1) or (G_QPR93175__46__1 and G_QPR93177__46__1) | -
Ribonucleoside-diphosphate reductase (GDP) (glutaredoxin) | Glutaredoxin (reduced) + GDP → DGDP + H2O + Glutaredoxin (oxidized) | cytoplasm | - | (G_QPR95418__46__1 and G_QPR95417__46__1) or (G_QPR93175__46__1 and G_QPR93177__46__1) | -
Nucleoside-diphosphate kinase (ATP:dGDP) | DGDP + ATP ⇌ ADP + DGTP | cytoplasm | 2.7.4.6 | G_QPR94185__46__1 | -
Nucleoside triphosphate tripolyhydrolase | H2O + DGTP → Inorganic triphosphate + Deoxyguanosine | cytoplasm | 3.1.5.1 | G_QPR97984__46__1 | -
Nucleoside triphosphate pyrophosphorylase (dgtp) | H2O + DGTP → H+ + Diphosphate + DGMP | cytoplasm | 3.6.1.-, 3.6.1.19, 3.6.1.9 | G_QPR98253__46__1 | -
5'-nucleotidase (dGMP) | DGMP + H2O → Phosphate + Deoxyguanosine | cytoplasm | 3.1.3.5, 3.1.3.89 | G_QPR95756__46__1 or G_QPR93586__46__1 | -
Deoxyguanylate kinase (dGMP:ATP) | ATP + DGMP ⇌ ADP + DGDP | cytoplasm | 2.7.4.13, 2.7.4.12, 2.7.4.8 | G_QPR93532__46__1 | -
Guanylate cyclase | GTP → Diphosphate + 3',5'-Cyclic GMP | cytoplasm | 4.6.1.2, 4.6.1.1 | G_QPR96862__46__1 or G_QPR96862__46__1 or G_QPR96365__46__1 | -
3',5'-cyclic-nucleotide phosphodiesterase | H2O + 3',5'-Cyclic GMP → H+ + GMP | cytoplasm | 3.1.4.35, 3.1.4.17 | G_QPR95893__46__1 or G_QPR95813__46__1 | -
ATP amine hydrolysis (spontaneous) | H+ + ATP + H2O → Ammonium + ITP | cytoplasm | 3.5.4.17, 3.5.4.18 | none (spontaneous) | -
Adentylate kinase (ITP) | ITP + AMP ⇌ ADP + IDP | cytoplasm | - | G_QPR92388__46__1 | -
Nucleoside-triphosphatase (ITP) | H2O + ITP → H+ + Phosphate + IDP | cytoplasm | 3.6.1.5 | G_QPR94489__46__1 | -
Nucleoside triphosphate pyrophosphorylase (itp) | H2O + ITP → H+ + IMP + Diphosphate | cytoplasm | 3.6.1.8, 3.6.1.-, 3.6.1.9 | G_QPR98253__46__1 | -
5'-nucleotidase (XMP) | H2O + Xanthosine 5'-phosphate → Xanthosine + Phosphate | periplasm | 3.1.3.5 | G_QPR95756__46__1 or G_QPR93586__46__1 | -
5'-nucleotidase (dUMP) | DUMP + H2O → Deoxyuridine + Phosphate | periplasm | 3.1.3.5, 3.1.3.89 | G_QPR95756__46__1 or G_QPR93586__46__1 | -
5'-nucleotidase (UMP) | H2O + UMP → Uridine + Phosphate | periplasm | 3.1.3.5 | G_QPR95756__46__1 or G_QPR93586__46__1 | -
5'-nucleotidase (dCMP) | H2O + DCMP → Deoxycytidine + Phosphate | periplasm | 3.1.3.5, 3.1.3.89 | G_QPR95756__46__1 or G_QPR93586__46__1 | -
5'-nucleotidase (CMP) | H2O + CMP → Cytidine + Phosphate | periplasm | 3.1.3.5, 3.1.3.91 | G_QPR95756__46__1 or G_QPR93586__46__1 | -
5'-nucleotidase (dTMP) | H2O + DTMP → Thymidine + Phosphate | periplasm | 3.1.3.35, 3.1.3.89, 3.1.3.5 | G_QPR95756__46__1 or G_QPR93586__46__1 | -
5'-nucleotidase (dAMP) | H2O + DAMP → Phosphate + Deoxyadenosine | periplasm | 3.1.3.5, 3.1.3.89 | G_QPR95756__46__1 or G_QPR93586__46__1 | -
5'-nucleotidase (AMP) | H2O + AMP → Adenosine + Phosphate | periplasm | 3.1.3.5 | G_QPR95756__46__1 or G_QPR93586__46__1 | -
5'-nucleotidase (GMP) | H2O + GMP → Guanosine + Phosphate | periplasm | 3.1.3.5 | G_QPR95756__46__1 or G_QPR93586__46__1 | -
Ribonucleoside-diphosphate reductase (GDP) | GDP + Reduced thioredoxin → DGDP + Oxidized thioredoxin + H2O | cytoplasm | 1.17.4.1 | G_QPR95417__46__1 and G_QPR95418__46__1 | -
Guanine phosphoribosyltransferase | Guanine + 5-Phospho-alpha-D-ribose 1-diphosphate → Diphosphate + GMP | cytoplasm | 2.4.2.8, 2.4.2.7, 2.4.2.22 | G_QPR94172__46__1 or G_QPR96348__46__1 | -
5'-nucleotidase (IMP) | H2O + IMP → Inosine + Phosphate | periplasm | 3.1.3.5, 3.1.3.99 | G_QPR95756__46__1 or G_QPR93586__46__1 | -
Diguanylate cyclase | 2 GTP → Cyclic diguanosine monophosphate + 2 Diphosphate | cytoplasm | - | G_QPR93378__46__1 or G_QPR94403__46__1 or G_QPR96961__46__1 or G_QPR97951__46__1 or G_QPR92222__46__1 | -
Linear diguanylate phosphodiesterase | 5-Phosphoguanylyl(3->5)guanosine + H2O → H+ + 2 GMP | cytoplasm | - | G_QPR93915__46__1 | -
Ribonucleoside-triphosphate reductase (ATP) (flavodoxin) | 2 Flavodoxin reduced + 2 H+ + ATP → DATP + H2O + 2 Flavodoxin semi oxidized | cytoplasm | - | G_QPR94693__46__1 | -
Ribonucleoside-triphosphate reductase (GTP) (flavodoxin) | 2 Flavodoxin reduced + 2 H+ + GTP → H2O + 2 Flavodoxin semi oxidized + DGTP | cytoplasm | - | G_QPR94693__46__1 | -
Ap4A synthetase | H+ + 2 ATP → Diphosphate + P1,P4-Bis(5'-adenosyl) tetraphosphate | cytoplasm | 2.7.7 | G_QPR92588__46__1 | -
Ap4A hydrolase | H2O + P1,P4-Bis(5'-adenosyl) tetraphosphate → 2 H+ + 2 ADP | cytoplasm | 3.6.1.41 | G_QPR95445__46__1 | -
Pyruvate kinase(2) | Phosphoenolpyruvate + H+ + UDP → UTP + Pyruvate | cytoplasm | 2.7.1.40 | G_QPR95211__46__1 | -
Pyruvate kinase(3) | Phosphoenolpyruvate + H+ + GDP → GTP + Pyruvate | cytoplasm | 2.7.1.40 | G_QPR95211__46__1 | -
Nicotinate-nucleotide adenylyltransferase | H+ + ATP + Nicotinate D-ribonucleotide ⇌ Diphosphate + Deamino-NAD+ | cytoplasm | 2.7.7.18, 2.7.7.1 | G_QPR94240__46__1 | -
GTP amine hydrolysis (spontaneous) | H+ + H2O + GTP → XTP + Ammonium | cytoplasm | - | G_QPR96399__46__1 | -
Nucleoside triphosphate pyrophosphorylase (xtp) | XTP + H2O → H+ + Diphosphate + Xanthosine 5'-phosphate | cytoplasm | 3.6.1.66, 3.6.1.- | G_QPR93520__46__1 | -
Nucleoside triphosphate pyrophosphorylase (atp) | ATP + H2O → H+ + Diphosphate + AMP | cytoplasm | 3.6.1.8, 3.6.1.9 | G_QPR98253__46__1 | -
Nucleoside triphosphate pyrophosphorylase (gtp) | H2O + GTP → H+ + Diphosphate + GMP | cytoplasm | 3.6.1.8, 3.6.1.-, 3.6.1.9 | G_QPR98253__46__1 | -
Peroxyaminoacrylate reductase | NADH + Peroxyaminoacrylate → NAD+ + H2O + 3-Aminoacrylate | cytoplasm | - | G_QPR96887__46__1 | -
3-aminoacrylate hydrolase | H+ + H2O + 3-Aminoacrylate → Ammonium + Malonate semialdehyde | cytoplasm | 3.5.1.- | G_QPR95539__46__1 | -
Malonic semialdehyde reductase | H+ + Malonate semialdehyde + NADPH → NADP+ + 3-Hydroxypropanoate | cytoplasm | 1.1.1.298, 1.1.1.- | G_QPR95640__46__1 | -
Carbamate deaminase | 2 H+ + Carbamate → Ammonium + CO2 | cytoplasm | 4.2.1.104, 3.5.1.110 | G_QPR98116__46__1 | -

Subsystem: Nucleotide Salvage Pathway